Organism: Bos taurus
Category: Metabolite Pathway / Metabolic
Propagated by homology from SMP0033887

Description
A triglyceride (TG, triacylglycerol, TAG, or triacylglyceride) is an ester derived from glycerol and three fatty acids. Triglycerides are the main constituents of body fat in humans and other animals, as well as vegetable fat. They are also present in the blood to enable the bidirectional transference of adipose fat and blood glucose from the liver, and are a major component of human skin oils (Wikipedia). De novo biosynthesis of triglycerides is also known as the phosphatidic acid pathway, and it is mainly associated with the liver and adipose tissue. All membrane-localized enzymes are coloured dark green in the image. First, dihydroxyacetone phosphate (or glycerone phosphate) from glycolysis is used by the cytosolic enzyme glycerol-3-phosphate dehydrogenase [NAD(+)] to synthesize sn-glycerol 3-phosphate. Second, the mitochondrial outer membrane enzyme glycerol-3-phosphate acyltransferase esterifies an acyl-group to the sn-1 position of sn-glycerol 3-phosphate to form 1-acyl-sn-glycerol 3-phosphate (lysophosphatidic acid or LPA). The next three steps are localized to the endoplasmic reticulum membrane. The enzyme 1-acyl-sn-glycerol-3-phosphate acyltransferase converts LPA into phosphatidic acid (1,2-diacyl-sn-glycerol 3-phosphate) by esterifying an acyl-group to the sn-2 position of the glycerol backbone. Next, magnesium-dependent phosphatidate phosphatase catalyzes the conversion of phosphatidic acid into diacylglycerol. Last, the enzyme diacylglycerol O-acyltransferase synthesizes triacylglycerol from diacylglycerol and a fatty acyl-CoA.

Proteins
Glycerol-3-phosphate dehydrogenase [NAD(+)], cytoplasmic (GPD1, Q5EA88); Dihydroxyacetone phosphate acyltransferase (GNPAT, A4IF87); Lipin 1 (LPIN1, E1BPE8); Diacylglycerol O-acyltransferase 1 (DGAT1, Q8MK44); 1-acyl-sn-glycerol-3-phosphate acyltransferase alpha (AGPAT1, Q95JH2)

Metabolites
Coenzyme A; DG(20:0/22:0/0:0); Dihydroxyacetone phosphate; Docosanoyl-CoA; Eicosanoyl-CoA; Glycerol 3-phosphate; Hydrogen Ion; Isononadecanoyl-CoA; LPA(20:0/0:0); NAD; NADH; PA(20:0/22:0); Phosphate; TG(20:0/22:0/i-19:0); Water

Steps
1. NADH + Dihydroxyacetone phosphate + Hydrogen Ion => NAD + Glycerol 3-phosphate; enzyme: Glycerol-3-phosphate dehydrogenase [NAD(+)], cytoplasmic (GPD1)
2. Eicosanoyl-CoA + Glycerol 3-phosphate => Coenzyme A + LPA(20:0/0:0); enzyme: Dihydroxyacetone phosphate acyltransferase (GNPAT)
3. Transport: LPA(20:0/0:0) [Mitochondrial Outer Membrane] => LPA(20:0/0:0) [Endoplasmic Reticulum Membrane]
4. LPA(20:0/0:0) + Docosanoyl-CoA => Coenzyme A + PA(20:0/22:0); enzyme: 1-acyl-sn-glycerol-3-phosphate acyltransferase alpha (AGPAT1)
5. Water + PA(20:0/22:0) => Phosphate + DG(20:0/22:0/0:0); enzyme: Lipin 1 (LPIN1)
6. Isononadecanoyl-CoA + DG(20:0/22:0/0:0) => Coenzyme A + TG(20:0/22:0/i-19:0); enzyme: Diacylglycerol O-acyltransferase 1 (DGAT1)

Linked pathways
Glycolysis via Dihydroxyacetone phosphate

References
PMID 8944226, PMID 16305752, PMID 11860120, PMID 19393038, PMID 11827942, PMID 12077321

Pathway: De Novo Triacylglycerol Biosynthesis TG(20:0/22:0/i-19:0) (SMP0109260, PW110303)